Glyoxylate and dicarboxylate metabolism in an organism or community that the file does not name
Subsystem of FSW8-bin-1_model_KBase_model (celawson87/reverseEcology), a genome-scale metabolic model of an organism or community that the file does not name. It holds 8 reactions and 12 genes.
The model file names no subsystems; reactions are grouped by the subsystem or pathway that their identifiers have in BiGG, VMH, KEGG or MetaCyc, so a group may be only a fragment of its pathway.

1. Glycerate NAD oxidoreductase, EC 1.1.1.60
   NAD + Glycerate ⇌ NADH + H+ + Tartronate semialdehyde  (cytosol_0)
   Genes: ((FSW8-bin-1.genome.CDS.2921 or FSW8-bin-1.genome.CDS.2923)) or ((FSW8-bin-1.genome.CDS.2921 or FSW8-bin-1.genome.CDS.2923))

2. Glycerate NADP oxidoreductase, EC 1.1.1.60
   NADP + Glycerate ⇌ NADPH + H+ + Tartronate semialdehyde  (cytosol_0)
   Genes: ((FSW8-bin-1.genome.CDS.2923 or FSW8-bin-1.genome.CDS.2921)) or ((FSW8-bin-1.genome.CDS.2921 or FSW8-bin-1.genome.CDS.2923))

3. rxn03440, EC 4.2.1.148
   L-erythro-3-Methylmalyl-CoA ⇌ H2O + Mesaconyl-CoA  (cytosol_0)
   Genes: FSW8-bin-1.genome.CDS.2644 or FSW8-bin-1.genome.CDS.1970 or FSW8-bin-1.genome.CDS.2443 or FSW8-bin-1.genome.CDS.2072 or FSW8-bin-1.genome.CDS.2180

4. hydrogen-peroxide:hydrogen-peroxide oxidoreductase, EC 1.11.1.21, 1.11.1.6
   2 H2O2 → 2 H2O + O2  (cytosol_0)
   Genes: ((FSW8-bin-1.genome.CDS.2210)) or ((FSW8-bin-1.genome.CDS.2210))

5. 10-Formyltetrahydrofolate amidohydrolase, EC 3.5.1.10
   H2O + 10-Formyltetrahydrofolate → Formate + H+ + Tetrahydrofolate  (cytosol_0)
   Genes: FSW8-bin-1.genome.CDS.2466

6. glycine synthase, EC 1.4.4.2, 1.8.1.4, 2.1.2.10
   NAD + Glycine + Tetrahydrofolate ⇌ NADH + CO2 + NH3 + 5-10-Methylenetetrahydrofolate  (cytosol_0)
   Genes: FSW8-bin-1.genome.CDS.2089

7. 2 oxoglutarate glyoxylate succinaldehydetransferase decarboxylating, EC 2.2.1.5
   CO2 + 2-Hydroxy-3-oxoadipate ⇌ 2-Oxoglutarate + Glyoxalate + H+  (cytosol_0)
   Genes: FSW8-bin-1.genome.CDS.2815

8. hydroxypyruvate carboxy lyase glycolaldehyde forming, EC 4.1.1.40
   H+ + Hydroxypyruvate ⇌ CO2 + Glycolaldehyde  (cytosol_0)
   Genes: FSW8-bin-1.genome.CDS.2920